One subsystem of Lactobacillus helveticus CIRM-BIA 951 (Tjmoutinho/Lactobacillus), a genome-scale metabolic model of Lactobacillus helveticus: 3 reactions and 3 genes.
The model file names no subsystems; reactions are grouped by the subsystem or pathway that their identifiers have in BiGG, VMH, KEGG or MetaCyc, so a group may be only a fragment of its pathway.

- L-Glutamate ⇌ D-Glutamate in the cytosol. glutamate racemase (EC 5.1.1.3), encoded by 1226334_._3_._peg_._1528 or 1226334_._3_._peg_._24.
- ATP + D-Glutamate + UDP-N-acetylmuramoyl-L-alanine → ADP + Phosphate + H+ + UDP-N-acetylmuramoyl-L-alanyl-D-glutamate in the cytosol. UDP-N-acetylmuramoyl-L-alanine:D-glutamate ligase(ADP-forming) (EC 6.3.2.9), encoded by 1226334_._3_._peg_._1172.
- ATP + L-Alanine + UDP-MurNAc → ADP + Phosphate + H+ + UDP-N-acetylmuramoyl-L-alanine in the cytosol. UDP-N-acetylmuramate:L-alanine ligase (ADP-forming) (EC 6.3.2.8), no gene assigned.

Subsystem: D-Glutamine and D-glutamate metabolism